Aminosugar metabolism in Bifidobacterium catenulatum DSM 16992
Subsystem of AGORA2 Bifidobacterium catenulatum DSM 16992, a genome-scale metabolic model of Bifidobacterium catenulatum DSM 16992, version 2.01. It holds 9 reactions and 9 genes.

reaction | equation | compartment | EC | gene rule | PMID
N-Acetylglucosamine-6-Phosphate Deacetylase | N-acetyl-D-glucosamine 6-phosphate(2-) + H2O → Acetate + D-Glucosamine 6-phosphate | cytosol | 3.5.1.25 | 566552.4.peg.186 | -
Hexosaminidase | N,N-diacetylchitobiose + H2O ⇌ 2 N-acetyl-D-glucosamine | cytosol | 3.2.1.52 | 566552.4.peg.933 | -
Glutamine-Fructose-6-Phosphate Transaminase | D-Fructose 6-phosphate + L-glutamine → D-Glucosamine 6-phosphate + L-glutamate | cytosol | 2.6.1.16 | 566552.6.1232.peg | -
hexokinase (D-galactosamine:ATP) | ATP + D-Galactosamine → ADP + D-galactosamine-6-phosphate | cytosol | - | - | -
Galactosamine-6-phosphate deaminase | D-galactosamine-6-phosphate + H2O → Ammonium + D-Tagatose 6-phosphate | cytosol | - | - | -
UDP-N-Acetylglucosamine Diphosphorylase | N-Acetyl-D-glucosamine 1-phosphate + H+ + UTP → Diphosphate + UDP-N-acetyl-alpha-D-glucosamine(2-) | cytosol | 2.7.7.23 | 566552.6.715_5_4.peg | -
UDP-N-Acetylglucosamine 4-Epimerase | UDP-N-acetyl-alpha-D-glucosamine(2-) ⇌ UDP-N-acetyl-D-galactosamine(2-) | cytosol | 5.1.3.7 | 566552.4.peg.1131 and 566552.4.peg.1133 | -
UDP-N-acetylglucosamine 1-carboxyvinyltransferase (EC 2.5.1.7) | Phosphoenolpyruvate + UDP-N-acetyl-alpha-D-glucosamine(2-) ⇌ phosphate + UDP-N-acetyl-3-O-(1-carboxyvinyl)-D-glucosamine | cytosol | 2.5.1.7 | 566552.4.peg.1485 | -
UDPgalactopyranose mutase | UDP-D-galactose(2-) → UDP-D-galacto-1,4-furanose | cytosol | 5.4.99.9 | 566552.4.peg.1709 and 566552.4.peg.250 | -